filtered-Reactions.tbl (DriesClose/Validation-PaRMMoSaHN): petroselinate biosynthesis
Organism: an organism or community that the file does not name
7 reactions and 7 genes.

1. Octanoyl-[acyl-carrier protein]:malonyl-[acyl-carrier-protein] C-acyltransferase (decarboxylating) (rxn05343_c0), EC 2.3.1.179, 2.3.1.41
   H+ + Octanoyl-ACP + Malonyl-acyl-carrierprotein- -> CO2 + 3-oxodecanoyl-acp + ACP  (cytosol)
   Genes: EGBHEG_11405 or EGBHEG_18875 or EGBHEG_18885 or EGBHEG_18895 or EGBHEG_25505 or EGBHEG_25510 or EGBHEG_25580
   KEGG R04960; MetaNetX MNXR109251

2. Tetradecanoyl-[acyl-carrier protein]:malonyl-[acyl-carrier-protein] C-acyltransferase (decarboxylating) (rxn05344_c0), EC 2.3.1.179, 2.3.1.41
   H+ + Myristoyl-ACP + Malonyl-acyl-carrierprotein- -> CO2 + 3-oxohexadecanoyl-acp + ACP  (cytosol)
   Genes: EGBHEG_11405 or EGBHEG_18875 or EGBHEG_18885 or EGBHEG_18895 or EGBHEG_25505 or EGBHEG_25510 or EGBHEG_25580
   KEGG R04968; MetaNetX MNXR109257

3. dodecanoyl-[acyl-carrier-protein]:malonyl-[acyl-carrier-protein] C-acyltransferase (decarboxylating) (rxn05345_c0), EC 2.3.1.179, 2.3.1.41
   H+ + Dodecanoyl-ACP + Malonyl-acyl-carrierprotein- -> CO2 + 3-oxotetradecanoyl-acp + ACP  (cytosol)
   Genes: EGBHEG_11405 or EGBHEG_18875 or EGBHEG_18885 or EGBHEG_18895 or EGBHEG_25505 or EGBHEG_25510 or EGBHEG_25580
   KEGG R04726; MetaNetX MNXR109082

4. butyryl-[acyl-carrier protein]:malonyl-[acyl-carrier-protein] C-acyltransferase (decarboxylating) (rxn05346_c0), EC 2.3.1.179, 2.3.1.41
   H+ + Butyryl-ACP + Malonyl-acyl-carrierprotein- -> CO2 + 3-Oxohexanoyl-[acp] + ACP  (cytosol)
   Genes: EGBHEG_11405 or EGBHEG_18875 or EGBHEG_18885 or EGBHEG_18895 or EGBHEG_25505 or EGBHEG_25510 or EGBHEG_25580
   KEGG R04952; MetaNetX MNXR109245

5. Acyl-[acyl-carrier-protein]:malonyl-[acyl-carrier-protein] C-acyltransferase (decarboxylating) (rxn05347_c0), EC 2.3.1.179, 2.3.1.41
   H+ + Malonyl-acyl-carrierprotein- + Acetyl-ACP -> CO2 + Acetoacetyl-ACP + ACP  (cytosol)
   Genes: EGBHEG_11405 or EGBHEG_18875 or EGBHEG_18885 or EGBHEG_18895 or EGBHEG_25505 or EGBHEG_25510 or EGBHEG_25580
   KEGG R04355; MetaNetX MNXR100912

6. Decanoyl-[acyl-carrier protein]:malonyl-[acyl-carrier-protein] C-acyltransferase (decarboxylating) (rxn05348_c0), EC 2.3.1.179, 2.3.1.41
   H+ + Decanoyl-ACP + Malonyl-acyl-carrierprotein- -> CO2 + 3-oxododecanoyl-acp + ACP  (cytosol)
   Genes: EGBHEG_11405 or EGBHEG_18875 or EGBHEG_18885 or EGBHEG_18895 or EGBHEG_25505 or EGBHEG_25510 or EGBHEG_25580
   KEGG R04963; MetaNetX MNXR109254

7. hexanoyl-[acyl-carrier protein]:malonyl-[acyl-carrier-protein] C-acyltransferase (decarboxylating) (rxn05350_c0), EC 2.3.1.179, 2.3.1.41
   H+ + Hexanoyl-ACP + Malonyl-acyl-carrierprotein- -> CO2 + 3-oxooctanoyl-acp + ACP  (cytosol)
   Genes: EGBHEG_11405 or EGBHEG_18875 or EGBHEG_18885 or EGBHEG_18895 or EGBHEG_25505 or EGBHEG_25510 or EGBHEG_25580
   KEGG R04957; MetaNetX MNXR109248